Fatty acid synthesis in Staphylococcus aureus subsp aureus A017934 97
Subsystem of AGORA2 Staphylococcus aureus subsp aureus A017934 97, a genome-scale metabolic model of Staphylococcus aureus subsp aureus A017934 97, version 2.01. It holds 119 reactions and 8 genes.

1. 2-methylpropionyl-ACPmalonyl-[acyl-carrier-protein] C-acyltransferase (decarboxylating) (3OAS2M3), EC 2.3.1.41
   2-methylpropionyl-ACP,isobutyryl-ACP + proton + Malonyl-[acyl-carrier protein] -> 4-methyl-3-oxo-pentanoyl-ACP + acyl carrier protein + Carbon dioxide  (cytosol)
   Genes: SHAG_RS07810 and SHAG_RS07805
   MetaNetX MNXR47568

2. 4-methyl-3-oxo-pentanoyl-ACPNADP+ oxidoreductase (3OAR4M5), EC 1.1.1.100
   4-methyl-3-oxo-pentanoyl-ACP + proton + Nicotinamide adenine dinucleotide phosphate - reduced <-> 4-methyl-3-hydroxy-pentanoyl-ACP + Nicotinamide adenine dinucleotide phosphate  (cytosol)
   Genes: SHAG_RS09050
   MetaNetX MNXR27684

3. 3-methylbutanoyl-ACPmalonyl-[acyl-carrier-protein] C-acyltransferase (decarboxylating) (3OAS3M4), EC 2.3.1.41
   3-methylbutanoyl-ACP,isovaleryl-ACP + proton + Malonyl-[acyl-carrier protein] -> 5-methyl-3-oxo-hexanoyl-ACP + acyl carrier protein + Carbon dioxide  (cytosol)
   Genes: SHAG_RS07805 and SHAG_RS07810
   MetaNetX MNXR47561

4. 5-methyl-3-oxo-hexanoyl-ACPNADP+ oxidoreductase (3OAR5M6), EC 1.1.1.100
   5-methyl-3-oxo-hexanoyl-ACP + proton + Nicotinamide adenine dinucleotide phosphate - reduced <-> 5-methyl-3-hydroxy-hexanoyl-ACP + Nicotinamide adenine dinucleotide phosphate  (cytosol)
   Genes: SHAG_RS09050
   MetaNetX MNXR27659

5. 5-methyl-3-hydroxy-hexanoyl-ACP hydro-lyase (3HAD5M6), EC 4.2.1.59
   5-methyl-3-hydroxy-hexanoyl-ACP -> 5-methyl-trans-hex-2-enoyl-ACP + Water  (cytosol)
   MetaNetX MNXR27660

6. 5-methyl-trans-hex-2-enoyl-ACPNAD+ oxidoreductase (A-specific) (EAR5M6x), EC 1.3.1.9
   5-methyl-trans-hex-2-enoyl-ACP + proton + Nicotinamide adenine dinucleotide - reduced -> 5-methyl-hexanoyl-ACP + Nicotinamide adenine dinucleotide  (cytosol)
   Genes: SHAG_RS07965
   MetaNetX MNXR27713

7. 5-methyl-hexanoyl-ACPmalonyl-[acyl-carrier-protein] C-acyltransferase (decarboxylating) (3OAS5M6), EC 2.3.1.41
   5-methyl-hexanoyl-ACP + proton + Malonyl-[acyl-carrier protein] -> 7-methyl-3-oxo-octanoyl-ACP + acyl carrier protein + Carbon dioxide  (cytosol)
   Genes: SHAG_RS07810 and SHAG_RS07805
   MetaNetX MNXR47562

8. 7-methyl-3-oxo-octanoyl-ACPNADP+ oxidoreductase (3OAR7M8), EC 1.1.1.100
   7-methyl-3-oxo-octanoyl-ACP + proton + Nicotinamide adenine dinucleotide phosphate - reduced <-> 7-methyl-3-hydroxy-octanoyl-ACP + Nicotinamide adenine dinucleotide phosphate  (cytosol)
   Genes: SHAG_RS09050
   MetaNetX MNXR27663

9. 7-methyl-3-hydroxy-octanoyl-ACP hydro-lyase (3HAD7M8), EC 4.2.1.59
   7-methyl-3-hydroxy-octanoyl-ACP -> 7-methyl-trans-oct-2-enoyl-ACP + Water  (cytosol)
   MetaNetX MNXR27664

10. 7-methyl-trans-oct-2-enoyl-ACPNAD+ oxidoreductase (A-specific) (EAR7M8x), EC 1.3.1.9
   7-methyl-trans-oct-2-enoyl-ACP + proton + Nicotinamide adenine dinucleotide - reduced -> 7-methyl-octanoyl-ACP + Nicotinamide adenine dinucleotide  (cytosol)
   Genes: SHAG_RS07965
   MetaNetX MNXR27714

11. 7-methyl-octanoyl-ACPmalonyl-[acyl-carrier-protein] C-acyltransferase (decarboxylating) (3OAS7M8), EC 2.3.1.41
   7-methyl-octanoyl-ACP + proton + Malonyl-[acyl-carrier protein] -> 9-methyl-3-oxo-decanoyl-ACP + acyl carrier protein + Carbon dioxide  (cytosol)
   Genes: SHAG_RS07805 and SHAG_RS07810
   MetaNetX MNXR47563

12. 9-methyl-3-oxo-decanoyl-ACPNADP+ oxidoreductase (3OAR9M10), EC 1.1.1.100
   9-methyl-3-oxo-decanoyl-ACP + proton + Nicotinamide adenine dinucleotide phosphate - reduced <-> 9-methyl-3-hydroxy-decanoyl-ACP + Nicotinamide adenine dinucleotide phosphate  (cytosol)
   Genes: SHAG_RS09050
   MetaNetX MNXR27667

13. 9-methyl-3-hydroxy-decanoyl-ACP hydro-lyase (3HAD9M10), EC 4.2.1.59
   9-methyl-3-hydroxy-decanoyl-ACP -> 9-methyl-trans-dec-2-enoyl-ACP + Water  (cytosol)
   MetaNetX MNXR27668

14. 9-methyl-trans-dec-2-enoyl-ACPNAD+ oxidoreductase (A-specific) (EAR9M10x), EC 1.3.1.9
   9-methyl-trans-dec-2-enoyl-ACP + proton + Nicotinamide adenine dinucleotide - reduced -> 9-methyl-decanoyl-ACP + Nicotinamide adenine dinucleotide  (cytosol)
   Genes: SHAG_RS07965
   MetaNetX MNXR27715

15. 9-methyl-decanoyl-ACPmalonyl-[acyl-carrier-protein] C-acyltransferase (decarboxylating) (3OAS9M10), EC 2.3.1.41
   9-methyl-decanoyl-ACP + proton + Malonyl-[acyl-carrier protein] -> 11-methyl-3-oxo-dodecanoyl-ACP + acyl carrier protein + Carbon dioxide  (cytosol)
   Genes: SHAG_RS07805 and SHAG_RS07810
   MetaNetX MNXR47564

16. 11-methyl-3-oxo-dodecanoyl-ACPNADP+ oxidoreductase (3OAR11M12), EC 1.1.1.100
   11-methyl-3-oxo-dodecanoyl-ACP + proton + Nicotinamide adenine dinucleotide phosphate - reduced <-> 11-methyl-3-hydroxy-dodecanoyl-ACP + Nicotinamide adenine dinucleotide phosphate  (cytosol)
   Genes: SHAG_RS09050
   MetaNetX MNXR27671

17. 11-methyl-3-hydroxy-dodecanoyl-ACP hydro-lyase (3HAD11M12), EC 4.2.1.59
   11-methyl-3-hydroxy-dodecanoyl-ACP -> 11-methyl-trans-dodec-2-enoyl-ACP + Water  (cytosol)
   MetaNetX MNXR27672

18. 11-methyl-trans-dodec-2-enoyl-ACPNAD+ oxidoreductase (A-specific) (EAR11M12x), EC 1.3.1.9
   11-methyl-trans-dodec-2-enoyl-ACP + proton + Nicotinamide adenine dinucleotide - reduced -> 11-methyl-dodecanoyl-ACP + Nicotinamide adenine dinucleotide  (cytosol)
   Genes: SHAG_RS07965
   MetaNetX MNXR27716

19. 11-methyl-dodecanoyl-ACPmalonyl-[acyl-carrier-protein] C-acyltransferase (decarboxylating) (3OAS11M12), EC 2.3.1.41
   11-methyl-dodecanoyl-ACP + proton + Malonyl-[acyl-carrier protein] -> 13-methyl-3-oxo-tetra-decanoyl-ACP + acyl carrier protein + Carbon dioxide  (cytosol)
   Genes: SHAG_RS07805 and SHAG_RS07810
   MetaNetX MNXR47565

20. 13-methyl-3-oxo-tetra-decanoyl-ACPNADP+ oxidoreductase (3OAR13M14), EC 1.1.1.100
   13-methyl-3-oxo-tetra-decanoyl-ACP + proton + Nicotinamide adenine dinucleotide phosphate - reduced <-> 13-methyl-3-hydroxy-tetra-decanoyl-ACP + Nicotinamide adenine dinucleotide phosphate  (cytosol)
   Genes: SHAG_RS09050
   MetaNetX MNXR27675

21. 13-methyl-3-hydroxy-tetra-decanoyl-ACP hydro-lyase (3HAD13M14), EC 4.2.1.59
   13-methyl-3-hydroxy-tetra-decanoyl-ACP -> 13-methyl-trans-tetra-dec-2-enoyl-ACP + Water  (cytosol)
   MetaNetX MNXR27676

22. 13-methyl-trans-tetra-dec-2-enoyl-ACPNAD+ oxidoreductase (A-specific) (EAR13M14x), EC 1.3.1.9
   13-methyl-trans-tetra-dec-2-enoyl-ACP + proton + Nicotinamide adenine dinucleotide - reduced -> 13-methyl-tetra-decanoyl-ACP + Nicotinamide adenine dinucleotide  (cytosol)
   Genes: SHAG_RS07965
   MetaNetX MNXR27717

23. 13-methyl-tetra-decanoyl-ACPmalonyl-[acyl-carrier-protein] C-acyltransferase (decarboxylating) (3OAS13M14), EC 2.3.1.41
   13-methyl-tetra-decanoyl-ACP + proton + Malonyl-[acyl-carrier protein] -> 15-methyl-3-oxo-hexa-decanoyl-ACP + acyl carrier protein + Carbon dioxide  (cytosol)
   Genes: SHAG_RS07810 and SHAG_RS07805
   MetaNetX MNXR47566

24. 15-methyl-3-oxo-hexa-decanoyl-ACPNADP+ oxidoreductase (3OAR15M16), EC 1.1.1.100
   15-methyl-3-oxo-hexa-decanoyl-ACP + proton + Nicotinamide adenine dinucleotide phosphate - reduced <-> 15-methyl-3-hydroxy-hexa-decanoyl-ACP + Nicotinamide adenine dinucleotide phosphate  (cytosol)
   Genes: SHAG_RS09050
   MetaNetX MNXR27679

25. 15-methyl-3-hydroxy-hexa-decanoyl-ACP hydro-lyase (3HAD15M16), EC 4.2.1.59
   15-methyl-3-hydroxy-hexa-decanoyl-ACP -> 15-methyl-trans-hexa-dec-2-enoyl-ACP + Water  (cytosol)
   MetaNetX MNXR27680

26. 15-methyl-trans-hexa-dec-2-enoyl-ACPNAD+ oxidoreductase (A-specific) (EAR15M16x), EC 1.3.1.9
   15-methyl-trans-hexa-dec-2-enoyl-ACP + proton + Nicotinamide adenine dinucleotide - reduced -> 15-methyl-hexa-decanoyl-ACP + Nicotinamide adenine dinucleotide  (cytosol)
   Genes: SHAG_RS07965
   MetaNetX MNXR27718

27. 4-methyl-3-oxo-hexanoyl-ACPmalonyl-[acyl-carrier-protein] C-acyltransferase (decarboxylating) (3OAS4M3O6), EC 2.3.1.41
   2-methylbutanoyl-ACP,2-methylbutyryl-ACP + proton + Malonyl-[acyl-carrier protein] -> 4-methyl-3-oxo-hexanoyl-ACP + acyl carrier protein + Carbon dioxide  (cytosol)
   Genes: SHAG_RS07805 and SHAG_RS07810
   MetaNetX MNXR47554

28. 4-methyl-3-oxo-hexanoyl-ACPNADP+ oxidoreductase (3OAR4M6), EC 1.1.1.100
   4-methyl-3-oxo-hexanoyl-ACP + proton + Nicotinamide adenine dinucleotide phosphate - reduced <-> 4-methyl-3-hydroxy-hexanoyl-ACP + Nicotinamide adenine dinucleotide phosphate  (cytosol)
   Genes: SHAG_RS09050
   MetaNetX MNXR27634

29. 4-methyl-3-hydroxy-hexanoyl-ACP hydro-lyase (3HAD4M6), EC 4.2.1.59
   4-methyl-3-hydroxy-hexanoyl-ACP -> 4-methyl-trans-hex-2-enoyl-ACP + Water  (cytosol)
   MetaNetX MNXR27635

30. 4-methyl-trans-hex-2-enoyl-ACPNAD+ oxidoreductase (A-specific) (EAR4M6x), EC 1.3.1.9
   4-methyl-trans-hex-2-enoyl-ACP + proton + Nicotinamide adenine dinucleotide - reduced -> 4-methyl-hexanoyl-ACP + Nicotinamide adenine dinucleotide  (cytosol)
   Genes: SHAG_RS07965
   MetaNetX MNXR27707

31. 4-methyl-hexanoyl-ACPmalonyl-[acyl-carrier-protein] C-acyltransferase (decarboxylating) (3OAS4M6), EC 2.3.1.41
   4-methyl-hexanoyl-ACP + proton + Malonyl-[acyl-carrier protein] -> 6-methyl-3-oxo-octanoyl-ACP + acyl carrier protein + Carbon dioxide  (cytosol)
   Genes: SHAG_RS07805 and SHAG_RS07810
   MetaNetX MNXR47555

32. 6-methyl-3-oxo-octanoyl-ACPNADP+ oxidoreductase (3OAR6M8), EC 1.1.1.100
   6-methyl-3-oxo-octanoyl-ACP + proton + Nicotinamide adenine dinucleotide phosphate - reduced <-> 6-methyl-3-hydroxy-octanoyl-ACP + Nicotinamide adenine dinucleotide phosphate  (cytosol)
   Genes: SHAG_RS09050
   MetaNetX MNXR27638

33. 6-methyl-3-hydroxy-octanoyl-ACP hydro-lyase (3HAD6M8), EC 4.2.1.59
   6-methyl-3-hydroxy-octanoyl-ACP -> 6-methyl-trans-oct-2-enoyl-ACP + Water  (cytosol)
   MetaNetX MNXR27639

34. 6-methyl-trans-oct-2-enoyl-ACPNAD+ oxidoreductase (A-specific) (EAR6M8x), EC 1.3.1.9
   6-methyl-trans-oct-2-enoyl-ACP + proton + Nicotinamide adenine dinucleotide - reduced -> 6-methyl-octanoyl-ACP + Nicotinamide adenine dinucleotide  (cytosol)
   Genes: SHAG_RS07965
   MetaNetX MNXR27708

35. 6-methyl-octanoyl-ACPmalonyl-[acyl-carrier-protein] C-acyltransferase (decarboxylating) (3OAS6M8), EC 2.3.1.41
   6-methyl-octanoyl-ACP + proton + Malonyl-[acyl-carrier protein] -> 8-methyl-3-oxo-decanoyl-ACP + acyl carrier protein + Carbon dioxide  (cytosol)
   Genes: SHAG_RS07805 and SHAG_RS07810
   MetaNetX MNXR47556

36. 8-methyl-3-oxo-decanoyl-ACPNADP+ oxidoreductase (3OAR8M10), EC 1.1.1.100
   8-methyl-3-oxo-decanoyl-ACP + proton + Nicotinamide adenine dinucleotide phosphate - reduced <-> 8-methyl-3-hydroxy-decanoyl-ACP + Nicotinamide adenine dinucleotide phosphate  (cytosol)
   Genes: SHAG_RS09050
   MetaNetX MNXR27642

37. 8-methyl-3-hydroxy-decanoyl-ACP hydro-lyase (3HAD8M10), EC 4.2.1.59
   8-methyl-3-hydroxy-decanoyl-ACP -> 8-methyl-trans-dec-2-enoyl-ACP + Water  (cytosol)
   MetaNetX MNXR27643

38. 8-methyl-trans-dec-2-enoyl-ACPNAD+ oxidoreductase (A-specific) (EAR8M10x), EC 1.3.1.9
   8-methyl-trans-dec-2-enoyl-ACP + proton + Nicotinamide adenine dinucleotide - reduced -> 8-methyl-decanoyl-ACP + Nicotinamide adenine dinucleotide  (cytosol)
   Genes: SHAG_RS07965
   MetaNetX MNXR27709

39. 8-methyl-decanoyl-ACPmalonyl-[acyl-carrier-protein] C-acyltransferase (decarboxylating) (3OAS8M10), EC 2.3.1.41
   8-methyl-decanoyl-ACP + proton + Malonyl-[acyl-carrier protein] -> 10-methyl-3-oxo-dodecanoyl-ACP + acyl carrier protein + Carbon dioxide  (cytosol)
   Genes: SHAG_RS07805 and SHAG_RS07810
   MetaNetX MNXR47557

40. 10-methyl-3-oxo-dodecanoyl-ACPNADP+ oxidoreductase (3OAR10M12), EC 1.1.1.100
   10-methyl-3-oxo-dodecanoyl-ACP + proton + Nicotinamide adenine dinucleotide phosphate - reduced <-> 10-methyl-3-hydroxy-dodecanoyl-ACP + Nicotinamide adenine dinucleotide phosphate  (cytosol)
   Genes: SHAG_RS09050
   MetaNetX MNXR27646

41. 10-methyl-3-hydroxy-dodecanoyl-ACP hydro-lyase (3HAD10M12), EC 4.2.1.59
   10-methyl-3-hydroxy-dodecanoyl-ACP -> 10-methyl-trans-dodec-2-enoyl-ACP + Water  (cytosol)
   MetaNetX MNXR27647

42. 10-methyl-trans-dodec-2-enoyl-ACPNAD+ oxidoreductase (A-specific) (EAR10M12x), EC 1.3.1.9
   10-methyl-trans-dodec-2-enoyl-ACP + proton + Nicotinamide adenine dinucleotide - reduced -> 10-methyl-dodecanoyl-ACP + Nicotinamide adenine dinucleotide  (cytosol)
   Genes: SHAG_RS07965
   MetaNetX MNXR27710

43. 10-methyl-dodecanoyl-ACPmalonyl-[acyl-carrier-protein] C-acyltransferase (decarboxylating) (3OAS10M12), EC 2.3.1.41
   10-methyl-dodecanoyl-ACP + proton + Malonyl-[acyl-carrier protein] -> 12-methyl-3-oxo-tetra-decanoyl-ACP + acyl carrier protein + Carbon dioxide  (cytosol)
   Genes: SHAG_RS07810 and SHAG_RS07805
   MetaNetX MNXR47558

44. 12-methyl-3-oxo-tetra-decanoyl-ACPNADP+ oxidoreductase (3OAR12M14), EC 1.1.1.100
   12-methyl-3-oxo-tetra-decanoyl-ACP + proton + Nicotinamide adenine dinucleotide phosphate - reduced <-> 12-methyl-3-hydroxy-tetra-decanoyl-ACP + Nicotinamide adenine dinucleotide phosphate  (cytosol)
   Genes: SHAG_RS09050
   MetaNetX MNXR27650

45. 12-methyl-3-hydroxy-tetra-decanoyl-ACP hydro-lyase (3HAD12M14), EC 4.2.1.59
   12-methyl-3-hydroxy-tetra-decanoyl-ACP -> 12-methyl-trans-tetra-dec-2-enoyl-ACP + Water  (cytosol)
   MetaNetX MNXR27651

46. 12-methyl-trans-tetra-dec-2-enoyl-ACPNAD+ oxidoreductase (A-specific) (EAR12M14x), EC 1.3.1.9
   12-methyl-trans-tetra-dec-2-enoyl-ACP + proton + Nicotinamide adenine dinucleotide - reduced -> 12-methyl-tetra-decanoyl-ACP + Nicotinamide adenine dinucleotide  (cytosol)
   Genes: SHAG_RS07965
   MetaNetX MNXR27711

47. 12-methyl-tetra-decanoyl-ACPmalonyl-[acyl-carrier-protein] C-acyltransferase (decarboxylating) (3OAS12M14), EC 2.3.1.41
   12-methyl-tetra-decanoyl-ACP + proton + Malonyl-[acyl-carrier protein] -> 14-methyl-3-oxo-hexa-decanoyl-ACP + acyl carrier protein + Carbon dioxide  (cytosol)
   Genes: SHAG_RS07805 and SHAG_RS07810
   MetaNetX MNXR47559

48. 14-methyl-3-oxo-hexa-decanoyl-ACPNADP+ oxidoreductase (3OAR14M16), EC 1.1.1.100
   14-methyl-3-oxo-hexa-decanoyl-ACP + proton + Nicotinamide adenine dinucleotide phosphate - reduced <-> 14-methyl-3-hydroxy-hexa-decanoyl-ACP + Nicotinamide adenine dinucleotide phosphate  (cytosol)
   Genes: SHAG_RS09050
   MetaNetX MNXR27654

49. 14-methyl-3-hydroxy-hexa-decanoyl-ACP hydro-lyase (3HAD14M16), EC 4.2.1.59
   14-methyl-3-hydroxy-hexa-decanoyl-ACP -> 14-methyl-trans-hexa-dec-2-enoyl-ACP + Water  (cytosol)
   MetaNetX MNXR27655

50. 14-methyl-trans-hexa-dec-2-enoyl-ACPNAD+ oxidoreductase (A-specific) (EAR14M16x), EC 1.3.1.9
   14-methyl-trans-hexa-dec-2-enoyl-ACP + proton + Nicotinamide adenine dinucleotide - reduced -> 14-methyl-hexa-decanoyl-ACP + Nicotinamide adenine dinucleotide  (cytosol)
   Genes: SHAG_RS07965
   MetaNetX MNXR27712

51. 10-methyl-trans-undec-2-enoyl-ACPNAD+ oxidoreductase (A-specific) (EAR10M11x), EC 1.3.1.9
   10-methyl-trans-undec-2-enoyl-ACP + proton + Nicotinamide adenine dinucleotide - reduced -> 10-methyl-undecanoyl-ACP + Nicotinamide adenine dinucleotide  (cytosol)
   Genes: SHAG_RS07965
   MetaNetX MNXR27722

52. 10-methyl-undecanoyl-ACPmalonyl-[acyl-carrier-protein] C-acyltransferase (decarboxylating) (3OAS10M11), EC 2.3.1.41
   10-methyl-undecanoyl-ACP + proton + Malonyl-[acyl-carrier protein] -> 12-methyl-3-oxo-tridecanoyl-ACP + acyl carrier protein + Carbon dioxide  (cytosol)
   Genes: SHAG_RS07810 and SHAG_RS07805
   MetaNetX MNXR47572

53. 12-methyl-3-oxo-tridecanoyl-ACPNADP+ oxidoreductase (3OAR12M13), EC 1.1.1.100
   12-methyl-3-oxo-tridecanoyl-ACP + proton + Nicotinamide adenine dinucleotide phosphate - reduced <-> 12-methyl-3-hydroxy-tridecanoyl-ACP + Nicotinamide adenine dinucleotide phosphate  (cytosol)
   Genes: SHAG_RS09050
   MetaNetX MNXR27700

54. 12-methyl-trans-tridec-2-enoyl-ACPNAD+ oxidoreductase (A-specific) (EAR12M13x), EC 1.3.1.9
   12-methyl-trans-tridec-2-enoyl-ACP + proton + Nicotinamide adenine dinucleotide - reduced -> 12-methyl-tridecanoyl-ACP + Nicotinamide adenine dinucleotide  (cytosol)
   Genes: SHAG_RS07965
   MetaNetX MNXR27723

55. 12-methyl-tridecanoyl-ACPmalonyl-[acyl-carrier-protein] C-acyltransferase (decarboxylating) (3OAS12M13), EC 2.3.1.41
   12-methyl-tridecanoyl-ACP + proton + Malonyl-[acyl-carrier protein] -> 14-methyl-3-oxo-pentadecanoyl-ACP + acyl carrier protein + Carbon dioxide  (cytosol)
   Genes: SHAG_RS07810 and SHAG_RS07805
   MetaNetX MNXR47573

56. 14-methyl-3-oxo-pentadecanoyl-ACPNADP+ oxidoreductase (3OAR14M15), EC 1.1.1.100
   14-methyl-3-oxo-pentadecanoyl-ACP + proton + Nicotinamide adenine dinucleotide phosphate - reduced <-> 14-methyl-3-hydroxy-pentadecanoyl-ACP + Nicotinamide adenine dinucleotide phosphate  (cytosol)
   Genes: SHAG_RS09050
   MetaNetX MNXR27704

57. 14-methyl-trans-pentadec-2-enoyl-ACPNAD+ oxidoreductase (A-specific) (EAR14M15x), EC 1.3.1.9
   14-methyl-trans-pentadec-2-enoyl-ACP + proton + Nicotinamide adenine dinucleotide - reduced -> 14-methyl-pentadecanoyl-ACP + Nicotinamide adenine dinucleotide  (cytosol)
   Genes: SHAG_RS07965
   MetaNetX MNXR27724

58. 4-methyl-trans-pent-2-enoyl-ACPNAD+ oxidoreductase (A-specific) (EAR4M5x), EC 1.3.1.9
   4-methyl-trans-pent-2-enoyl-ACP + proton + Nicotinamide adenine dinucleotide - reduced -> 4-methyl-pentanoyl-ACP + Nicotinamide adenine dinucleotide  (cytosol)
   Genes: SHAG_RS07965
   MetaNetX MNXR27719

59. 4-methyl-pentanoyl-ACPmalonyl-[acyl-carrier-protein] C-acyltransferase (decarboxylating) (3OAS4M5), EC 2.3.1.41
   4-methyl-pentanoyl-ACP + proton + Malonyl-[acyl-carrier protein] -> 6-methyl-3-oxo-heptanoyl-ACP + acyl carrier protein + Carbon dioxide  (cytosol)
   Genes: SHAG_RS07810 and SHAG_RS07805
   MetaNetX MNXR47569

60. 6-methyl-3-oxo-heptanoyl-ACPNADP+ oxidoreductase (3OAR6M7), EC 1.1.1.100
   6-methyl-3-oxo-heptanoyl-ACP + proton + Nicotinamide adenine dinucleotide phosphate - reduced <-> 6-methyl-3-hydroxy-heptanoyl-ACP + Nicotinamide adenine dinucleotide phosphate  (cytosol)
   Genes: SHAG_RS09050
   MetaNetX MNXR27688

61. 6-methyl-trans-hept-2-enoyl-ACPNAD+ oxidoreductase (A-specific) (EAR6M7x), EC 1.3.1.9
   6-methyl-trans-hept-2-enoyl-ACP + proton + Nicotinamide adenine dinucleotide - reduced -> 6-methyl-heptanoyl-ACP + Nicotinamide adenine dinucleotide  (cytosol)
   Genes: SHAG_RS07965
   MetaNetX MNXR27720

62. 6-methyl-heptanoyl-ACPmalonyl-[acyl-carrier-protein] C-acyltransferase (decarboxylating) (3OAS6M7), EC 2.3.1.41
   6-methyl-heptanoyl-ACP + proton + Malonyl-[acyl-carrier protein] -> 8-methyl-3-oxo-nonanoyl-ACP + acyl carrier protein + Carbon dioxide  (cytosol)
   Genes: SHAG_RS07805 and SHAG_RS07810
   MetaNetX MNXR47570

63. 8-methyl-3-oxo-nonanoyl-ACPNADP+ oxidoreductase (3OAR8M9), EC 1.1.1.100
   8-methyl-3-oxo-nonanoyl-ACP + proton + Nicotinamide adenine dinucleotide phosphate - reduced <-> 8-methyl-3-hydroxy-nonanoyl-ACP + Nicotinamide adenine dinucleotide phosphate  (cytosol)
   Genes: SHAG_RS09050
   MetaNetX MNXR27692

64. 8-methyl-trans-non-2-enoyl-ACPNAD+ oxidoreductase (A-specific) (EAR8M9x), EC 1.3.1.9
   8-methyl-trans-non-2-enoyl-ACP + proton + Nicotinamide adenine dinucleotide - reduced -> 8-methyl-nonanoyl-ACP + Nicotinamide adenine dinucleotide  (cytosol)
   Genes: SHAG_RS07965
   MetaNetX MNXR27721

65. 8-methyl-nonanoyl-ACPmalonyl-[acyl-carrier-protein] C-acyltransferase (decarboxylating) (3OAS8M9), EC 2.3.1.41
   8-methyl-nonanoyl-ACP + proton + Malonyl-[acyl-carrier protein] -> 10-methyl-3-oxo-undecanoyl-ACP + acyl carrier protein + Carbon dioxide  (cytosol)
   Genes: SHAG_RS07805 and SHAG_RS07810
   MetaNetX MNXR47571

66. 10-methyl-3-oxo-undecanoyl-ACPNADP+ oxidoreductase (3OAR10M11), EC 1.1.1.100
   10-methyl-3-oxo-undecanoyl-ACP + proton + Nicotinamide adenine dinucleotide phosphate - reduced <-> 10-methyl-3-hydroxy-undecanoyl-ACP + Nicotinamide adenine dinucleotide phosphate  (cytosol)
   Genes: SHAG_RS09050
   MetaNetX MNXR27696

67. 2-Methylprop-2-enoyl-CoA (2-Methylbut-2-enoyl-CoA) (ECOAH9), EC 4.2.1.17
   2-methylcrotonoyl-CoA(4-) + Water <-> (2S,3S)-3-hydroxy-2-methylbutanoyl-CoA(4-)  (cytosol)
   Genes: SHAG_RS17545
   MetaNetX MNXR1873

68. 3-hydroxyacyl-CoA dehydrogenase (2-Methylacetoacetyl-CoA) (HACD9), EC 1.1.1.35
   (2S,3S)-3-hydroxy-2-methylbutanoyl-CoA(4-) + Nicotinamide adenine dinucleotide <-> 2-methylacetoacetyl-CoA(4-) + proton + Nicotinamide adenine dinucleotide - reduced  (cytosol)
   Genes: SHAG_RS17545 and (SHAG_RS17545 or SHAG_RS14860)
   MetaNetX MNXR2909

69. Fatty-Acid- Coenzyme A Ligase (Tetradecanoate) (FACOAL140i), EC 6.2.1.3
   ATP + Coenzyme A + tetradecanoate (n-C14:0) -> AMP + Diphosphate + Tetradecanoyl-CoA (n-C14:0CoA)  (cytosol)
   Genes: SHAG_RS17555 or SHAG_RS17330

70. C160 Fatty Acid Activation (FACOAL160i), EC 6.2.1.3
   ATP + Coenzyme A + Hexadecanoate (n-C16:0) -> AMP + Palmitoyl-CoA (n-C16:0CoA) + Diphosphate  (cytosol)
   Genes: SHAG_RS17330 or SHAG_RS17555

71. Fatty-Acid- Coenzyme A Ligase (Hexadecenoate) (FACOAL161)
   ATP + Coenzyme A + Hexadecenoate (n-C16:1) <-> AMP + Hexadecenoyl-CoA (n-C16:1CoA) + Diphosphate  (cytosol)
   Genes: SHAG_RS17555 or SHAG_RS17330
   MetaNetX MNXR99156

72. C180 Fatty Acid Activation (FACOAL180i), EC 6.2.1.3
   ATP + Coenzyme A + octadecanoate (n-C18:0) -> AMP + Diphosphate + Stearoyl-CoA (n-C18:0CoA)  (cytosol)
   Genes: SHAG_RS17555 or SHAG_RS17330

73. C181 Fatty Acid Activation (FACOAL181i), EC 6.2.1.3
   ATP + Coenzyme A + octadecenoate (n-C18:1) -> AMP + Octadecenoyl-CoA (n-C18:1CoA) + Diphosphate  (cytosol)
   Genes: SHAG_RS17330 or SHAG_RS17555

74. fatty-acid--CoA ligase (ANTEISO15) (FACOALAI15), EC 6.2.1.3
   ATP + Coenzyme A + Fatty acid (Anteiso-C15:0) <-> fa4coa,Anteiso-C15:0 CoA Anteisopentadecanoyl-CoA + AMP + Diphosphate  (cytosol)
   Genes: SHAG_RS17555 or SHAG_RS17330
   MetaNetX MNXR27602

75. fatty-acid--CoA ligase (ANTEISO17) (FACOALAI17), EC 6.2.1.3
   ATP + Coenzyme A + Fatty acid (Anteiso-C17:0) <-> fa12coa,Anteiso-C17:0 CoA Anteisoheptadecanoyl-CoA + AMP + Diphosphate  (cytosol)
   Genes: SHAG_RS17330 or SHAG_RS17555
   MetaNetX MNXR27605

76. fatty-acid--CoA ligase (ISO14) (FACOALI14), EC 6.2.1.3
   ATP + Coenzyme A + Fatty acid (Iso-C14:0) <-> AMP + fa1coa,Iso-C14:0 CoA Isotetradecanoyl-CoA + Diphosphate  (cytosol)
   Genes: SHAG_RS17555 or SHAG_RS17330
   MetaNetX MNXR27601

77. fatty-acid--CoA ligase (ISO15) (FACOALI15), EC 6.2.1.3
   ATP + Coenzyme A + Fatty acid (Iso-C15:0) <-> AMP + fa3coa,Iso-C15:0 CoA Isopentadecanoyl-CoA + Diphosphate  (cytosol)
   Genes: SHAG_RS17555 or SHAG_RS17330
   MetaNetX MNXR27603

78. fatty-acid--CoA ligase (ISO16) (FACOALI16), EC 6.2.1.3
   ATP + Coenzyme A + Fatty acid (iso-C16:0) <-> AMP + fa6coa,Iso-C16:0 CoA Isohexadecanoyl-CoA + Diphosphate  (cytosol)
   Genes: SHAG_RS17330 or SHAG_RS17555
   MetaNetX MNXR27604

79. fatty-acid--CoA ligase (ISO17) (FACOALI17), EC 6.2.1.3
   ATP + Coenzyme A + Fatty acid (Iso-C17:0) <-> AMP + fa11coa, Iso-C17:0 CoA Isoheptadecanoyl-CoA + Diphosphate  (cytosol)
   Genes: SHAG_RS17555 or SHAG_RS17330
   MetaNetX MNXR27606

80. 3-hydroxyacyl-CoA dehydrogenase (acetoacetyl-CoA) (HACD1), EC 1.1.1.35
   Acetoacetyl-CoA + proton + Nicotinamide adenine dinucleotide - reduced <-> (S)-3-hydroxybutanoyl-CoA(4-) + Nicotinamide adenine dinucleotide  (cytosol)
   Genes: SHAG_RS17545 and (SHAG_RS14860 or SHAG_RS17545)
   MetaNetX MNXR2899

81. 3-hydroxyacyl-CoA dehydrogenase (3-oxohexanoyl-CoA) (HACD2), EC 1.1.1.35
   3-Oxohexanoyl-CoA + proton + Nicotinamide adenine dinucleotide - reduced <-> (S)-3-Hydroxyhexanoyl-CoA + Nicotinamide adenine dinucleotide  (cytosol)
   Genes: (SHAG_RS17545 or SHAG_RS14860) and SHAG_RS17545
   MetaNetX MNXR2901

82. 3-hydroxyacyl-CoA dehydrogenase (3-oxooctanoyl-CoA) (HACD3), EC 1.1.1.35
   3-Oxooctanoyl-CoA + proton + Nicotinamide adenine dinucleotide - reduced <-> (S)-3-Hydroxyoctanoyl-CoA + Nicotinamide adenine dinucleotide  (cytosol)
   Genes: SHAG_RS17545 and (SHAG_RS17545 or SHAG_RS14860)
   MetaNetX MNXR2902

83. 3-hydroxyacyl-CoA dehydrogenase (3-oxodecanoyl-CoA) (HACD4), EC 1.1.1.35
   3-Oxodecanoyl-CoA + proton + Nicotinamide adenine dinucleotide - reduced <-> (S)-3-Hydroxydecanoyl-CoA + Nicotinamide adenine dinucleotide  (cytosol)
   Genes: SHAG_RS17545 and (SHAG_RS17545 or SHAG_RS14860)
   MetaNetX MNXR2903

84. 3-hydroxyacyl-CoA dehydrogenase (3-oxododecanoyl-CoA) (HACD5), EC 1.1.1.35
   3-Oxododecanoyl-CoA + proton + Nicotinamide adenine dinucleotide - reduced <-> (S)-3-Hydroxydodecanoyl-CoA + Nicotinamide adenine dinucleotide  (cytosol)
   Genes: (SHAG_RS17545 or SHAG_RS14860) and SHAG_RS17545
   MetaNetX MNXR2904

85. 3-hydroxyacyl-CoA dehydrogenase (3-oxotetradecanoyl-CoA) (HACD6), EC 1.1.1.35
   3-Oxotetradecanoyl-CoA + proton + Nicotinamide adenine dinucleotide - reduced <-> (S)-3-Hydroxytetradecanoyl-CoA + Nicotinamide adenine dinucleotide  (cytosol)
   Genes: SHAG_RS17545 and (SHAG_RS17545 or SHAG_RS14860)
   MetaNetX MNXR2905

86. 3-hydroxyacyl-CoA dehydrogenase (3-oxohexadecanoyl-CoA) (HACD7), EC 1.1.1.35
   3-oxopalmitoyl-CoA(4-) + proton + Nicotinamide adenine dinucleotide - reduced <-> (S)-3-Hydroxyhexadecanoyl-CoA + Nicotinamide adenine dinucleotide  (cytosol)
   Genes: (SHAG_RS14860 or SHAG_RS17545) and SHAG_RS17545
   MetaNetX MNXR2906

87. 3-hydroxyadipyl-CoA dehydrogenase (NADH) (HADPCOADH3), EC 1.1.1.35
   (3S)-3-Hydroxyadipyl-CoA + Nicotinamide adenine dinucleotide -> proton + Nicotinamide adenine dinucleotide - reduced + 3-Oxoadipyl-CoA  (cytosol)
   Genes: SHAG_RS17545 and (SHAG_RS14860 or SHAG_RS17545)
   MetaNetX MNXR60328

88. beta-ketoacyl-ACP synthase (KAS14), EC 2.3.1.41
   Acetyl-ACP + proton + Malonyl-[acyl-carrier protein] -> acyl carrier protein + Acetoacetyl-ACP + Carbon dioxide  (cytosol)
   Genes: SHAG_RS07805 and SHAG_RS07810
   MetaNetX MNXR83172

89. 3-oxoacyl-[acyl-carrier-protein] reductase (n-C4:0) (3OAR40), EC 1.1.1.100
   Acetoacetyl-ACP + proton + Nicotinamide adenine dinucleotide phosphate - reduced <-> (3R)-3-Hydroxyacyl-[acyl-carrier protein] + Nicotinamide adenine dinucleotide phosphate  (cytosol)
   Genes: SHAG_RS09050
   MetaNetX MNXR74285

90. 3-hydroxyacyl-[acyl-carrier-protein] dehydratase (n-C4:0) (3HAD40), EC 4.2.1.59
   (3R)-3-Hydroxyacyl-[acyl-carrier protein] -> But-2-enoyl-[acyl-carrier protein] + Water  (cytosol)
   MetaNetX MNXR71008

91. enoyl-[acyl-carrier-protein] reductase (NADH) (n-C4:0) (EAR40x), EC 1.3.1.9
   But-2-enoyl-[acyl-carrier protein] + proton + Nicotinamide adenine dinucleotide - reduced -> Butyryl-ACP (n-C4:0ACP) + Nicotinamide adenine dinucleotide  (cytosol)
   Genes: SHAG_RS07965

92. 3-oxoacyl-[acyl-carrier-protein] synthase (n-C6:0) (3OAS60), EC 2.3.1.41
   Butyryl-ACP (n-C4:0ACP) + proton + Malonyl-[acyl-carrier protein] -> 3-Oxohexanoyl-[acyl-carrier protein] + acyl carrier protein + Carbon dioxide  (cytosol)
   Genes: SHAG_RS07805 and SHAG_RS07810
   MetaNetX MNXR81385

93. 3-oxoacyl-[acyl-carrier-protein] reductase (n-C6:0) (3OAR60), EC 1.1.1.100
   3-Oxohexanoyl-[acyl-carrier protein] + proton + Nicotinamide adenine dinucleotide phosphate - reduced <-> (R)-3-Hydroxyhexanoyl-[acyl-carrier protein] + Nicotinamide adenine dinucleotide phosphate  (cytosol)
   Genes: SHAG_RS09050
   MetaNetX MNXR68190

94. 3-hydroxyacyl-[acyl-carrier-protein] dehydratase (n-C6:0) (3HAD60), EC 4.2.1.59
   (R)-3-Hydroxyhexanoyl-[acyl-carrier protein] -> Water + trans-Hex-2-enoyl-[acyl-carrier protein]  (cytosol)
   MetaNetX MNXR68177

95. enoyl-[acyl-carrier-protein] reductase (NADH) (n-C6:0) (EAR60x), EC 1.3.1.9
   proton + Nicotinamide adenine dinucleotide - reduced + trans-Hex-2-enoyl-[acyl-carrier protein] -> Hexanoyl-ACP (n-C6:0ACP) + Nicotinamide adenine dinucleotide  (cytosol)
   Genes: SHAG_RS07965
   MetaNetX MNXR68780

96. 3-oxoacyl-[acyl-carrier-protein] synthase (n-C8:0) (3OAS80), EC 2.3.1.41
   proton + Hexanoyl-ACP (n-C6:0ACP) + Malonyl-[acyl-carrier protein] -> 3-Oxooctanoyl-[acyl-carrier protein] + acyl carrier protein + Carbon dioxide  (cytosol)
   Genes: SHAG_RS07805 and SHAG_RS07810
   MetaNetX MNXR81386

97. 3-oxoacyl-[acyl-carrier-protein] reductase (n-C8:0) (3OAR80), EC 1.1.1.100
   3-Oxooctanoyl-[acyl-carrier protein] + proton + Nicotinamide adenine dinucleotide phosphate - reduced <-> (R)-3-Hydroxyoctanoyl-[acyl-carrier protein] + Nicotinamide adenine dinucleotide phosphate  (cytosol)
   Genes: SHAG_RS09050
   MetaNetX MNXR68191

98. 3-hydroxyacyl-[acyl-carrier-protein] dehydratase (n-C8:0) (3HAD80), EC 4.2.1.59
   (R)-3-Hydroxyoctanoyl-[acyl-carrier protein] -> Water + trans-Oct-2-enoyl-[acyl-carrier protein]  (cytosol)
   MetaNetX MNXR68178

99. enoyl-[acyl-carrier-protein] reductase (NADH) (n-C8:0) (EAR80x), EC 1.3.1.9
   proton + Nicotinamide adenine dinucleotide - reduced + trans-Oct-2-enoyl-[acyl-carrier protein] -> Nicotinamide adenine dinucleotide + Octanoyl-ACP (n-C8:0ACP)  (cytosol)
   Genes: SHAG_RS07965
   MetaNetX MNXR68782

100. 3-oxoacyl-[acyl-carrier-protein] synthase (n-C10:0) (3OAS100), EC 2.3.1.41
   proton + Malonyl-[acyl-carrier protein] + Octanoyl-ACP (n-C8:0ACP) -> 3-Oxodecanoyl-[acyl-carrier protein] + acyl carrier protein + Carbon dioxide  (cytosol)
   Genes: SHAG_RS07805 and SHAG_RS07810
   MetaNetX MNXR81380

101. 3-oxoacyl-[acyl-carrier-protein] reductase (n-C10:0) (3OAR100), EC 1.1.1.100
   3-Oxodecanoyl-[acyl-carrier protein] + proton + Nicotinamide adenine dinucleotide phosphate - reduced <-> (R)-3-Hydroxydecanoyl-[acyl-carrier protein] + Nicotinamide adenine dinucleotide phosphate  (cytosol)
   Genes: SHAG_RS09050
   MetaNetX MNXR68183

102. 3-hydroxyacyl-[acyl-carrier-protein] dehydratase (n-C10:0) (3HAD100), EC 4.2.1.59
   (R)-3-Hydroxydecanoyl-[acyl-carrier protein] -> Water + trans-Dec-2-enoyl-[acyl-carrier protein]  (cytosol)
   MetaNetX MNXR68167

103. enoyl-[acyl-carrier-protein] reductase (NADH) (n-C10:0) (EAR100x), EC 1.3.1.9
   proton + Nicotinamide adenine dinucleotide - reduced + trans-Dec-2-enoyl-[acyl-carrier protein] -> Decanoyl-ACP (n-C10:0ACP) + Nicotinamide adenine dinucleotide  (cytosol)
   Genes: SHAG_RS07965
   MetaNetX MNXR68768

104. 3-oxoacyl-[acyl-carrier-protein] synthase (n-C12:0) (3OAS120), EC 2.3.1.41
   Decanoyl-ACP (n-C10:0ACP) + proton + Malonyl-[acyl-carrier protein] -> 3-Oxododecanoyl-[acyl-carrier protein] + acyl carrier protein + Carbon dioxide  (cytosol)
   Genes: SHAG_RS07805 and SHAG_RS07810
   MetaNetX MNXR81381

105. 3-oxoacyl-[acyl-carrier-protein] reductase (n-C12:0) (3OAR120), EC 1.1.1.100
   3-Oxododecanoyl-[acyl-carrier protein] + proton + Nicotinamide adenine dinucleotide phosphate - reduced <-> (R)-3-Hydroxydodecanoyl-[acyl-carrier protein] + Nicotinamide adenine dinucleotide phosphate  (cytosol)
   Genes: SHAG_RS09050
   MetaNetX MNXR68184

106. 3-hydroxyacyl-[acyl-carrier-protein] dehydratase (n-C12:0) (3HAD120), EC 4.2.1.59
   (R)-3-Hydroxydodecanoyl-[acyl-carrier protein] -> Water + trans-Dodec-2-enoyl-[acyl-carrier protein]  (cytosol)
   MetaNetX MNXR68168

107. enoyl-[acyl-carrier-protein] reductase (NADH) (n-C12:0) (EAR120x), EC 1.3.1.9
   proton + Nicotinamide adenine dinucleotide - reduced + trans-Dodec-2-enoyl-[acyl-carrier protein] -> Dodecanoyl-ACP (n-C12:0ACP) + Nicotinamide adenine dinucleotide  (cytosol)
   Genes: SHAG_RS07965
   MetaNetX MNXR68770

108. 3-oxoacyl-[acyl-carrier-protein] synthase (n-C14:0) (3OAS140), EC 2.3.1.41
   Dodecanoyl-ACP (n-C12:0ACP) + proton + Malonyl-[acyl-carrier protein] -> 3-Oxotetradecanoyl-[acyl-carrier protein] + acyl carrier protein + Carbon dioxide  (cytosol)
   Genes: SHAG_RS07810 and SHAG_RS07805
   MetaNetX MNXR81382

109. 3-oxoacyl-[acyl-carrier-protein] reductase (n-C14:0) (3OAR140), EC 1.1.1.100
   3-Oxotetradecanoyl-[acyl-carrier protein] + proton + Nicotinamide adenine dinucleotide phosphate - reduced <-> (R)-3-Hydroxytetradecanoyl-[acyl-carrier protein] + Nicotinamide adenine dinucleotide phosphate  (cytosol)
   Genes: SHAG_RS09050
   MetaNetX MNXR68185

110. 3-hydroxyacyl-[acyl-carrier-protein] dehydratase (n-C14:0) (3HAD140), EC 4.2.1.59
   (R)-3-Hydroxytetradecanoyl-[acyl-carrier protein] -> Water + trans-Tetradec-2-enoyl-[acyl-carrier protein]  (cytosol)
   MetaNetX MNXR68170

111. enoyl-[acyl-carrier-protein] reductase (NADH) (n-C14:0) (EAR140x), EC 1.3.1.9
   proton + Nicotinamide adenine dinucleotide - reduced + trans-Tetradec-2-enoyl-[acyl-carrier protein] -> Myristoyl-ACP (n-C14:0ACP) + Nicotinamide adenine dinucleotide  (cytosol)
   Genes: SHAG_RS07965
   MetaNetX MNXR68773

112. 3-oxoacyl-[acyl-carrier-protein] synthase (n-C16:0) (3OAS160), EC 2.3.1.41
   proton + Malonyl-[acyl-carrier protein] + Myristoyl-ACP (n-C14:0ACP) -> 3-Oxohexadecanoyl-[acyl-carrier protein] + acyl carrier protein + Carbon dioxide  (cytosol)
   Genes: SHAG_RS07810 and SHAG_RS07805
   MetaNetX MNXR81383

113. 3-oxoacyl-[acyl-carrier-protein] reductase (n-C16:0) (3OAR160), EC 1.1.1.100
   3-Oxohexadecanoyl-[acyl-carrier protein] + proton + Nicotinamide adenine dinucleotide phosphate - reduced <-> R-3-hydroxypalmitoyl-[acyl-carrier protein] + Nicotinamide adenine dinucleotide phosphate  (cytosol)
   Genes: SHAG_RS09050
   MetaNetX MNXR68186

114. 3-hydroxyacyl-[acyl-carrier-protein] dehydratase (n-C16:0) (3HAD160), EC 4.2.1.59
   R-3-hydroxypalmitoyl-[acyl-carrier protein] -> Water + trans-Hexadec-2-enoyl-[acyl-carrier protein]  (cytosol)
   MetaNetX MNXR68172

115. enoyl-[acyl-carrier-protein] reductase (NADH) (n-C16:0) (EAR160x), EC 1.3.1.9
   proton + Nicotinamide adenine dinucleotide - reduced + trans-Hexadec-2-enoyl-[acyl-carrier protein] -> Nicotinamide adenine dinucleotide + Palmitoyl-ACP (n-C16:0ACP)  (cytosol)
   Genes: SHAG_RS07965
   MetaNetX MNXR74372

116. 3-oxoacyl-[acyl-carrier-protein] synthase (n-C18:0) (3OAS180), EC 2.3.1.41
   proton + Malonyl-[acyl-carrier protein] + Palmitoyl-ACP (n-C16:0ACP) -> 3-Oxooctadecanoyl-[acyl-carrier protein] + acyl carrier protein + Carbon dioxide  (cytosol)
   Genes: SHAG_RS07810 and SHAG_RS07805
   MetaNetX MNXR79893

117. 3-oxoacyl-[acyl-carrier-protein] reductase (n-C18:0) (3OAR180), EC 1.1.1.100
   3-Oxooctadecanoyl-[acyl-carrier protein] + proton + Nicotinamide adenine dinucleotide phosphate - reduced <-> (R)-3-Hydroxyoctadecanoyl-[acyl-carrier protein] + Nicotinamide adenine dinucleotide phosphate  (cytosol)
   Genes: SHAG_RS09050
   MetaNetX MNXR27735

118. 3-hydroxyacyl-[acyl-carrier-protein] dehydratase (n-C18:0) (3HAD180), EC 4.2.1.59
   (R)-3-Hydroxyoctadecanoyl-[acyl-carrier protein] -> Water + trans-octadec-2-enoyl-[acyl-carrier protein]  (cytosol)
   MetaNetX MNXR27736

119. enoyl-[acyl-carrier-protein] reductase (NADH) (n-C18:0) (EAR180x), EC 1.3.1.9
   proton + Nicotinamide adenine dinucleotide - reduced + trans-octadec-2-enoyl-[acyl-carrier protein] -> Nicotinamide adenine dinucleotide + Octadecanoyl-ACP (n-C18:0ACP)  (cytosol)
   Genes: SHAG_RS07965
   MetaNetX MNXR27738